One subsystem of Automatically generated model for Zebrafish-Liver-wt - Zebrafish-Liver-wt (SimonLammmm/ad-pd-retinoid), a genome-scale metabolic model of an organism or community that the file does not name: 3 reactions.
The model file names no subsystems; reactions are grouped by the subsystem or pathway that their identifiers have in BiGG, VMH, KEGG or MetaCyc, so a group may be only a fragment of its pathway.

1. beta-alanine:2-oxoglutarate aminotransferase [mitochondria], EC 2.6.1.19
   2-Oxoglutarate + Beta-Alanine <=> L-Glutamate + Malonate semialdehyde  (mitochondrial matrix)

2. 3-Oxopropanoate:NADP+ oxidoreductase (decarboxylating, CoA-acetylating) [mitochondria], EC 1.2.1.18
   NADP+ + CoA + Malonate semialdehyde => NADPH + CO2 + Acetyl-CoA + H+  (mitochondrial matrix)

3. beta-Aminopropion aldehyde:NAD+ oxidoreductase
   H2O + NAD+ + beta-Aminopropion aldehyde => NADH + 2 H+ + Beta-Alanine  (cytoplasm)

Subsystem: beta-Alanine metabolism